# Cardiolipin Biosynthesis CL(18:2(9Z,12Z)/22:6(4Z,7Z,10Z,13Z,16Z,19Z)/18:4(6Z,9Z,12Z,15Z)/20:2(11Z,14Z)) (PW257582)

Organism: Homo sapiens
Category: Metabolic

## Description
Cardiolipin (CL) is an important component of the inner mitochondrial membrane where it constitutes about 20% of the total lipid composition. It is essential for the optimal function of numerous enzymes that are involved in mitochondrial energy metabolism (Wikipedia). Cardiolipin biosynthesis occurs mainly in the mitochondria, but there also exists an alternative synthesis route for CDP-diacylglycerol that takes place in the endoplasmic reticulum. This second route may supplement this pathway. All membrane-localized enzymes are coloured dark green in the image. First, dihydroxyacetone phosphate (or glycerone phosphate) from glycolysis is used by the cytosolic enzyme glycerol-3-phosphate dehydrogenase [NAD(+)] to synthesize sn-glycerol 3-phosphate. Second, the mitochondrial outer membrane enzyme glycerol-3-phosphate acyltransferase esterifies an acyl-group to the sn-1 position of sn-glycerol 3-phosphate to form 1-acyl-sn-glycerol 3-phosphate (lysophosphatidic acid or LPA). Third, the enzyme 1-acyl-sn-glycerol-3-phosphate acyltransferase converts LPA into phosphatidic acid (PA or 1,2-diacyl-sn-glycerol 3-phosphate) by esterifying an acyl-group to the sn-2 position of the glycerol backbone. PA is then transferred to the inner mitochondrial membrane to continue cardiolipin synthesis. Fourth, magnesium-dependent phosphatidate cytidylyltransferase catalyzes the conversion of PA into CDP-diacylglycerol. Fifth, CDP-diacylglycerol--glycerol-3-phosphate 3-phosphatidyltransferase synthesizes phosphatidylglycerophosphate (PGP). Sixth, phosphatidylglycerophosphatase and protein-tyrosine phosphatase dephosphorylates PGP to form phosphatidylglycerol (PG). Last, cardiolipin synthase catalyzes the synthesis of cardiolipin by transferring a phosphatidyl group from a second CDP-diacylglycerol to PG. It requires a divalent metal cation cofactor.

## Reactions among these elements
1. Dihydroxyacetone phosphate + NADH => Glycerol 3-phosphate + NAD; catalyst: Glycerol-3-phosphate dehydrogenase [NAD(+)], cytoplasmic (GPD1)
2. Linoleoyl-CoA + Glycerol 3-phosphate => Coenzyme A + LysoPA(18:2(9Z,12Z)/0:0); catalyst: Glycerol-3-phosphate acyltransferase (GPAM), glycerol-3-phosphate acyltransferase
3. LysoPA(18:2(9Z,12Z)/0:0) + Docosahexaenoyl-CoA => PA(18:2(9Z,12Z)/22:6(4Z,7Z,10Z,13Z,16Z,19Z)) + Coenzyme A; catalyst: 1-Acyl-sn-glycerol-3-phosphate acyltransferase epsilon (AGPAT5)
4. Cytidine triphosphate + PA(18:2(9Z,12Z)/22:6(4Z,7Z,10Z,13Z,16Z,19Z)) => Pyrophosphate + CDP-DG(18:2(9Z,12Z)/22:6(4Z,7Z,10Z,13Z,16Z,19Z)); catalyst: Phosphatidate cytidylyltransferase 2 (CDS2)
5. CDP-DG(18:2(9Z,12Z)/22:6(4Z,7Z,10Z,13Z,16Z,19Z)) + Glycerol 3-phosphate => PGP(18:2(9Z,12Z)/22:6(4Z,7Z,10Z,13Z,16Z,19Z)) + Cytidine monophosphate; catalyst: CDP-diacylglycerol--glycerol-3-phosphate 3-phosphatidyltransferase, mitochondrial (PGS1)

## Proteins
Glycerol-3-phosphate dehydrogenase [NAD(+)], cytoplasmic (GPD1, P21695); 1-Acyl-sn-glycerol-3-phosphate acyltransferase epsilon (AGPAT5, Q9NUQ2); Phosphatidate cytidylyltransferase 2 (CDS2, O95674); CDP-diacylglycerol--glycerol-3-phosphate 3-phosphatidyltransferase, mitochondrial (PGS1, Q32NB8); Phosphatidylglycerophosphatase and protein-tyrosine phosphatase 1 (PTPMT1, Q8WUK0); Cardiolipin synthase (CRLS1, Q9UJA2); Glycerol-3-phosphate acyltransferase

## Genes in the diagram
GPAM

## Metabolites
CDP-DG(18:2(9Z,12Z)/22:6(4Z,7Z,10Z,13Z,16Z,19Z)); Coenzyme A; Cytidine monophosphate; Cytidine triphosphate; Dihydroxyacetone phosphate; Docosahexaenoyl-CoA; Glycerol 3-phosphate; Hydrogen Ion; Linoleoyl-CoA; LysoPA(18:2(9Z,12Z)/0:0); NAD; NADH; PA(18:2(9Z,12Z)/22:6(4Z,7Z,10Z,13Z,16Z,19Z)); PG(16:0/16:0); PGP(18:2(9Z,12Z)/22:6(4Z,7Z,10Z,13Z,16Z,19Z)); Phosphate; Pyrophosphate; Water

## References
PMID 16678169, PMID 21173190, PMID 22409430, PMID 18238778